Pathway: Metabolic pathways - Chitiniphilus purpureus (part 3 of 6)
KEGG pathway chic01100
Organism: Chitiniphilus purpureus (Prokaryotes > Bacteria > Betaproteobacteria > Chitiniphilus)
Genes are placed on KEGG's reference pathway by orthology. The organism may not use every step.
Only part of this genome's gene assignments is listed here.

## Coenzyme A biosynthesis, pantothenate => CoA (module M00120, complete in this genome)
(1) Pantothenate <=> D-4'-Phosphopantothenate. Reaction R03018.
(2) D-4'-Phosphopantothenate <=> (R)-4'-Phosphopantothenoyl-L-cysteine. CTP + D-4'-Phosphopantothenate + L-Cysteine <=> CMP + Diphosphate + (R)-4'-Phosphopantothenoyl-L-cysteine (R04231, EC 6.3.2.5). Catalysed by phosphopantothenoylcysteine decarboxylase / phosphopantothenate---cysteine ligase: coaBC (N8I74_11985).
(3) (R)-4'-Phosphopantothenoyl-L-cysteine <=> Pantetheine 4'-phosphate. (R)-4'-Phosphopantothenoyl-L-cysteine <=> Pantetheine 4'-phosphate + CO2 (R03269, EC 4.1.1.36). Catalysed by phosphopantothenoylcysteine decarboxylase / phosphopantothenate---cysteine ligase: coaBC.
(4) Pantetheine 4'-phosphate <=> Dephospho-CoA. ATP + Pantetheine 4'-phosphate <=> Diphosphate + Dephospho-CoA (R03035, EC 2.7.7.3). Catalysed by pantetheine-phosphate adenylyltransferase: coaD (N8I74_04455).
(5) Dephospho-CoA <=> CoA. ATP + Dephospho-CoA <=> ADP + CoA (R00130, EC 2.7.1.24). Catalysed by dephospho-CoA kinase: coaE (N8I74_06100).

## Glycine cleavage system (module M00621, complete in this genome)
(1) Glycine + Lipoylprotein <=> [Protein]-S8-aminomethyldihydrolipoyllysine + CO2 (R03425, EC 1.4.4.2). Catalysed by glycine cleavage system P protein (glycine dehydrogenase): gcvP (N8I74_01880).
(2) [Protein]-S8-aminomethyldihydrolipoyllysine + Tetrahydrofolate <=> Dihydrolipoylprotein + 5,10-Methylenetetrahydrofolate + Ammonia (R04125, EC 2.1.2.10). Catalysed by glycine cleavage system T protein (aminomethyltransferase): gcvT (N8I74_01870).
(3) Dihydrolipoylprotein <=> Lipoylprotein. Dihydrolipoylprotein + NAD+ <=> Lipoylprotein + NADH + H+ (R03815, EC 1.8.1.4). Catalysed by dihydrolipoyl dehydrogenase: N8I74_01030, lpdA.
(4) From the substrate of step 2: Glycine + Tetrahydrofolate <=> Ammonia + 5,10-Methylenetetrahydrofolate. Glycine + Tetrahydrofolate + NAD+ <=> 5,10-Methylenetetrahydrofolate + Ammonia + CO2 + NADH + H+ (R01221, EC 1.4.1.27). Catalysed by glycine cleavage system P protein (glycine dehydrogenase): gcvP; dihydrolipoyl dehydrogenase: N8I74_01030, lpdA; glycine cleavage system T protein (aminomethyltransferase): gcvT; glycine cleavage system H protein: gcvH (N8I74_01875).

## Leucine biosynthesis, 2-oxoisovalerate => 2-oxoisocaproate (module M00432, complete in this genome)
(1) 3-Methyl-2-oxobutanoic acid + Acetyl-CoA <=> alpha-Isopropylmalate. alpha-Isopropylmalate + CoA <=> Acetyl-CoA + 3-Methyl-2-oxobutanoic acid + H2O (R01213, EC 2.3.3.13). Catalysed by 2-isopropylmalate synthase: N8I74_03605, leuA (N8I74_04400).
(2) alpha-Isopropylmalate => (2R,3S)-3-Isopropylmalate. alpha-Isopropylmalate <=> 2-Isopropylmaleate + H2O (R03968, EC 4.2.1.33). Catalysed by 3-isopropylmalate/(R)-2-methylmalate dehydratase large subunit: leuC (N8I74_11925); 3-isopropylmalate/(R)-2-methylmalate dehydratase small subunit: leuD (N8I74_11935). Then: (2R,3S)-3-Isopropylmalate <=> 2-Isopropylmaleate + H2O (R04001, EC 4.2.1.33). Catalysed by 3-isopropylmalate/(R)-2-methylmalate dehydratase large subunit: leuC; 3-isopropylmalate/(R)-2-methylmalate dehydratase small subunit: leuD.
(3) (2R,3S)-3-Isopropylmalate <=> 4-Methyl-2-oxopentanoate. (2R,3S)-3-Isopropylmalate + NAD+ <=> (2S)-2-Isopropyl-3-oxosuccinate + NADH + H+ (R04426, EC 1.1.1.85). Catalysed by 3-isopropylmalate dehydrogenase: leuB (N8I74_11945). Then: 4-Methyl-2-oxopentanoate + CO2 <=> (2S)-2-Isopropyl-3-oxosuccinate (R01652). Non-enzymatic.

## dTDP-L-Rha biosynthesis, Glc-1P => dTDP-L-Rha (module M00793, complete in this genome)
(1) D-Glucose 1-phosphate <=> dTDP-glucose. dTTP + D-Glucose 1-phosphate <=> Diphosphate + dTDP-glucose (R02328, EC 2.7.7.24). Catalysed by glucose-1-phosphate thymidylyltransferase: rfbA (N8I74_00570).
(2) dTDP-glucose <=> dTDP-4-oxo-6-deoxy-D-glucose. dTDP-glucose <=> dTDP-4-oxo-6-deoxy-D-glucose + H2O (R06513, EC 4.2.1.46). Catalysed by dTDP-glucose 4,6-dehydratase: rfbB (N8I74_00580).
(3) dTDP-4-oxo-6-deoxy-D-glucose <=> dTDP-4-dehydro-beta-L-rhamnose (R06514, EC 5.1.3.13). Catalysed by dTDP-4-dehydrorhamnose 3,5-epimerase: rfbC (N8I74_00565).
(4) dTDP-4-dehydro-beta-L-rhamnose <=> dTDP-L-rhamnose. dTDP-L-rhamnose + NADP+ <=> dTDP-4-dehydro-beta-L-rhamnose + NADPH + H+ (R02777, EC 1.1.1.133). Catalysed by dTDP-4-dehydrorhamnose reductase: rfbD (N8I74_00575).

## Lipoic acid biosynthesis, plants and bacteria, octanoyl-ACP => dihydrolipoyl-E2/H (module M00881, complete in this genome)
(1) Octanoyl-[acp] <=> [Lipoyl-carrier protein E2]-N6-octanoyl-L-lysine. Octanoyl-[acp] + Lipoyl-carrier protein E2 <=> [Lipoyl-carrier protein E2]-N6-octanoyl-L-lysine + Acyl-carrier protein (R12427, EC 2.3.1.181). Catalysed by lipoyl(octanoyl) transferase: lipB (N8I74_19215).
(2) [Lipoyl-carrier protein E2]-N6-octanoyl-L-lysine <=> Enzyme N6-(dihydrolipoyl)lysine. [Lipoyl-carrier protein E2]-N6-octanoyl-L-lysine + [Fe-S] cluster scaffold protein carrying a [4Fe-4S]2+ cluster + 2 S-Adenosyl-L-methionine + 2 Reduced [2Fe-2S] ferredoxin + 8 H+ <=> Enzyme N6-(dihydrolipoyl)lysine + [Fe-S] cluster scaffold protein + 2 Hydrogen sulfide + 4 Fe2+ + 2 L-Methionine + 2 5'-Deoxyadenosine + 2 Oxidized [2Fe-2S] ferredoxin (R12423, EC 2.8.1.8). Catalysed by lipoyl synthase: lipA (N8I74_19220).
(3) From the substrate of step 1: Octanoyl-[acp] <=> [Glycine cleavage system H]-N6-octanoyl-L-lysine. Octanoyl-[acp] + Glycine cleavage system H <=> [Glycine cleavage system H]-N6-octanoyl-L-lysine + Acyl-carrier protein (R12428, EC 2.3.1.181). Catalysed by lipoyl(octanoyl) transferase: lipB.
(4) [Glycine cleavage system H]-N6-octanoyl-L-lysine <=> Dihydrolipoylprotein. [Glycine cleavage system H]-N6-octanoyl-L-lysine + [Fe-S] cluster scaffold protein carrying a [4Fe-4S]2+ cluster + 2 S-Adenosyl-L-methionine + 2 Reduced [2Fe-2S] ferredoxin + 8 H+ <=> Dihydrolipoylprotein + [Fe-S] cluster scaffold protein + 2 Hydrogen sulfide + 4 Fe2+ + 2 L-Methionine + 2 5'-Deoxyadenosine + 2 Oxidized [2Fe-2S] ferredoxin (R12424, EC 2.8.1.8). Catalysed by lipoyl synthase: lipA.

## Pyrimidine deoxyribonucleotide biosynthesis, UDP => dTTP (module M00938, complete in this genome)
(1) UDP <=> dUDP. Reaction R02018.
(2) dUDP <=> dUTP. ATP + dUDP <=> ADP + dUTP (R02331, EC 2.7.4.6). Catalysed by nucleoside-diphosphate kinase: ndk.
(3) dUTP <=> dUMP. dUTP + H2O <=> dUMP + Diphosphate (R02100, EC 3.6.1.23). Catalysed by dUTP diphosphatase: dut (N8I74_11990).
(4) dUMP <=> dTMP. Reaction R02101 or R06613.
(5) dTMP <=> dTDP. ATP + dTMP <=> ADP + dTDP (R02094, EC 2.7.4.9). Catalysed by dTMP kinase: tmk (N8I74_16500).
(6) dTDP <=> dTTP. ATP + dTDP <=> ADP + dTTP (R02093, EC 2.7.4.6). Catalysed by nucleoside-diphosphate kinase: ndk.

## UDP-GalNAcA biosynthesis, UDP-GlcNAc => UDP-GalNAcA (module M01036, complete in this genome)
(1) UDP-N-acetyl-alpha-D-glucosamine <=> UDP-N-acetyl-2-amino-2-deoxy-D-glucuronate. UDP-N-acetyl-alpha-D-glucosamine + 2 NAD+ + H2O <=> UDP-N-acetyl-2-amino-2-deoxy-D-glucuronate + 2 NADH + 2 H+ (R00421, EC 1.1.1.136). Catalysed by UDP-N-acetyl-D-glucosamine/UDP-N-acetyl-D-galactosamine dehydrogenase: N8I74_12475, tviB (N8I74_14330).
(2) UDP-N-acetyl-2-amino-2-deoxy-D-glucuronate <=> UDP-N-acetyl-D-galactosaminuronic acid (R08706, EC 5.1.3.45). Catalysed by UDP-N-acetylglucosamine/UDP-N-acetyl-alpha-D-glucosaminouronate 4-epimerase: N8I74_14325.
(3) From the substrate of step 1: UDP-N-acetyl-alpha-D-glucosamine <=> UDP-N-acetyl-D-galactosamine (R00418, EC 5.1.3.7). Catalysed by UDP-N-acetylglucosamine/UDP-N-acetyl-alpha-D-glucosaminouronate 4-epimerase: N8I74_14325.
(4) UDP-N-acetyl-D-galactosamine <=> UDP-N-acetyl-D-galactosaminuronic acid. UDP-N-acetyl-D-galactosamine + 2 NAD+ + H2O <=> UDP-N-acetyl-D-galactosaminuronic acid + 2 NADH + 2 H+ (R06894, EC 1.1.1.-). Catalysed by UDP-N-acetyl-D-glucosamine/UDP-N-acetyl-D-galactosamine dehydrogenase: N8I74_12475, tviB.

## Phenylalanine biosynthesis, chorismate => phenylpyruvate => phenylalanine (module M00024, complete in this genome)
(1) Chorismate <=> Prephenate (R01715, EC 5.4.99.5). Catalysed by chorismate mutase / prephenate dehydratase: pheA (N8I74_13885).
(2) Prephenate <=> Phenylpyruvate. Prephenate <=> Phenylpyruvate + H2O + CO2 (R01373, EC 4.2.1.51). Catalysed by chorismate mutase / prephenate dehydratase: pheA.
(3) Phenylpyruvate <=> L-Phenylalanine. L-Phenylalanine + 2-Oxoglutarate <=> Phenylpyruvate + L-Glutamate (R00694, EC 2.6.1.1, 2.6.1.57, 2.6.1.9). Catalysed by aspartate aminotransferase: N8I74_01915; histidinol-phosphate aminotransferase: hisC; aromatic-amino-acid transaminase: N8I74_06510.

## Adenine ribonucleotide biosynthesis, IMP => ADP,ATP (module M00049, complete in this genome)
(1) IMP <=> N6-(1,2-Dicarboxyethyl)-AMP. Reaction R01135.
(2) N6-(1,2-Dicarboxyethyl)-AMP <=> AMP. N6-(1,2-Dicarboxyethyl)-AMP <=> Fumarate + AMP (R01083, EC 4.3.2.2). Catalysed by adenylosuccinate lyase: purB.
(3) AMP <=> ADP. ATP + AMP <=> 2 ADP (R00127, EC 2.7.4.3). Catalysed by adenylate kinase: adk (N8I74_15620).
(4) ADP <=> ATP. ATP + NDP <=> ADP + Nucleoside triphosphate (R00331, EC 2.7.4.6). Catalysed by nucleoside-diphosphate kinase: ndk.

## Pentose phosphate pathway, non-oxidative phase, fructose-6P => ribose-5P (module M00007, complete in this genome)
(1) D-Fructose 6-phosphate + D-Glyceraldehyde 3-phosphate <=> D-Erythrose 4-phosphate + D-Xylulose 5-phosphate. Reaction R01067.
(2) D-Erythrose 4-phosphate + D-Fructose 6-phosphate <=> Sedoheptulose 7-phosphate + D-Glyceraldehyde 3-phosphate. Sedoheptulose 7-phosphate + D-Glyceraldehyde 3-phosphate <=> D-Erythrose 4-phosphate + D-Fructose 6-phosphate (R08575, EC 2.2.1.2). Catalysed by transaldolase: tal (N8I74_04945).
(3) Sedoheptulose 7-phosphate + D-Glyceraldehyde 3-phosphate <=> D-Ribose 5-phosphate + D-Xylulose 5-phosphate. Reaction R01641.
(4) D-Xylulose 5-phosphate <=> D-Ribulose 5-phosphate. D-Ribulose 5-phosphate <=> D-Xylulose 5-phosphate (R01529, EC 5.1.3.1). Catalysed by ribulose-phosphate 3-epimerase: rpe (N8I74_12375).
(5) D-Ribulose 5-phosphate <=> D-Ribose 5-phosphate. D-Ribose 5-phosphate <=> D-Ribulose 5-phosphate (R01056, EC 5.3.1.6). Catalysed by ribose 5-phosphate isomerase A: rpiA (N8I74_05035).

## UDP-Glc biosynthesis, Glc => UDP-Glc (module M00549, complete in this genome)
(1) alpha-D-Glucose <=> alpha-D-Glucose 6-phosphate. Reaction R02189 (N8I74_01795), as in step 1 of module M00001.
(2) alpha-D-Glucose 6-phosphate <=> D-Glucose 1-phosphate. D-Glucose 1-phosphate <=> alpha-D-Glucose 6-phosphate (R00959, EC 5.4.2.2). Catalysed by phosphoglucomutase: N8I74_16320; phosphomannomutase / phosphoglucomutase: N8I74_16545.
(3) D-Glucose 1-phosphate <=> UDP-glucose. UTP + D-Glucose 1-phosphate <=> Diphosphate + UDP-glucose (R00289, EC 2.7.7.9). Catalysed by UTP--glucose-1-phosphate uridylyltransferase: galU (N8I74_10195).

## Arginine biosynthesis, ornithine => arginine (module M00844, complete in this genome)
(1) Carbamoyl phosphate + L-Ornithine <=> L-Citrulline. Carbamoyl phosphate + L-Ornithine <=> Orthophosphate + L-Citrulline (R01398, EC 2.1.3.3). Catalysed by ornithine carbamoyltransferase: argF (N8I74_08490).
(2) L-Citrulline + L-Aspartate <=> N-(L-Arginino)succinate. ATP + L-Citrulline + L-Aspartate <=> AMP + Diphosphate + N-(L-Arginino)succinate (R01954, EC 6.3.4.5). Catalysed by argininosuccinate synthase: N8I74_08480.
(3) N-(L-Arginino)succinate <=> L-Arginine + Fumarate. N-(L-Arginino)succinate <=> Fumarate + L-Arginine (R01086, EC 4.3.2.1). Catalysed by argininosuccinate lyase: argH (N8I74_01575).

## UDP-QuiNAc biosynthesis, UDP-GlcNAc => UDP-QuiNAc (module M01009, complete in this genome)
(1) UDP-N-acetyl-alpha-D-glucosamine <=> UDP-2-acetamido-4-dehydro-2,6-dideoxyglucose. UDP-N-acetyl-alpha-D-glucosamine <=> UDP-2-acetamido-4-dehydro-2,6-dideoxyglucose + H2O (R10266, EC 4.2.1.135). Catalysed by UDP-N-acetylglucosamine 4,6-dehydratase: N8I74_14250.
(2) UDP-2-acetamido-4-dehydro-2,6-dideoxyglucose <=> UDP-2-acetamido-2,6-dideoxy-alpha-D-glucose. UDP-2-acetamido-4-dehydro-2,6-dideoxyglucose + NADPH + H+ <=> UDP-2-acetamido-2,6-dideoxy-alpha-D-glucose + NADP+ (R12556, EC 1.1.1.426). Catalysed by UDP-N-acetyl-alpha-D-quinovosamine dehydrogenase: N8I74_14265. Alternatively: UDP-2-acetamido-4-dehydro-2,6-dideoxyglucose + NADH + H+ <=> UDP-2-acetamido-2,6-dideoxy-alpha-D-glucose + NAD+ (R12760, EC 1.1.1.426). Catalysed by UDP-N-acetyl-alpha-D-quinovosamine dehydrogenase: N8I74_14265.

## GDP-Man biosynthesis, Fru-6P => GDP-Man (module M01000, complete in this genome)
(1) D-Fructose 6-phosphate <=> D-Mannose 6-phosphate. D-Mannose 6-phosphate <=> D-Fructose 6-phosphate (R00772, EC 5.3.1.8). Catalysed by mannose-1-phosphate guanylyltransferase / mannose-6-phosphate isomerase: N8I74_00905.
(2) D-Mannose 6-phosphate <=> D-Mannose 1-phosphate (R01818, EC 5.4.2.8). Catalysed by phosphomannomutase: N8I74_00900, N8I74_04570; phosphomannomutase / phosphoglucomutase: N8I74_16545.
(3) D-Mannose 1-phosphate <=> GDP-mannose. GTP + D-Mannose 1-phosphate <=> Diphosphate + GDP-mannose (R00885, EC 2.7.7.13). Catalysed by mannose-1-phosphate guanylyltransferase / mannose-6-phosphate isomerase: N8I74_00905.

## Cysteine biosynthesis, serine => cysteine (module M00021, complete in this genome)
(1) L-Serine <=> O-Acetyl-L-serine. L-Serine + Acetyl-CoA <=> O-Acetyl-L-serine + CoA (R00586, EC 2.3.1.30). Catalysed by serine O-acetyltransferase: cysE (N8I74_04020), cysE (N8I74_16340).
(2) O-Acetyl-L-serine + Hydrogen sulfide <=> L-Cysteine. O-Acetyl-L-serine + Hydrogen sulfide <=> L-Cysteine + Acetate (R00897, EC 2.5.1.47). Catalysed by cysteine synthase: cysK (N8I74_02945).

## CMP-KDO biosynthesis, ribulose-5P => CMP-KDO (module M00063, complete in this genome)
(1) D-Ribulose 5-phosphate <=> D-Arabinose 5-phosphate. Reaction R01530.
(2) D-Arabinose 5-phosphate <=> 3-Deoxy-D-manno-octulosonate 8-phosphate. 3-Deoxy-D-manno-octulosonate 8-phosphate + Orthophosphate <=> Phosphoenolpyruvate + D-Arabinose 5-phosphate + H2O (R03254, EC 2.5.1.55). Catalysed by 2-dehydro-3-deoxyphosphooctonate aldolase (KDO 8-P synthase): kdsA (N8I74_13275).
(3) 3-Deoxy-D-manno-octulosonate 8-phosphate <=> 3-Deoxy-D-manno-octulosonate. Reaction R03350.
(4) 3-Deoxy-D-manno-octulosonate <=> CMP-3-deoxy-D-manno-octulosonate. CTP + 3-Deoxy-D-manno-octulosonate <=> Diphosphate + CMP-3-deoxy-D-manno-octulosonate (R03351, EC 2.7.7.38). Catalysed by 3-deoxy-manno-octulosonate cytidylyltransferase (CMP-KDO synthetase): kdsB (N8I74_15625).

## Glutathione biosynthesis, glutamate => glutathione (module M00118, complete in this genome)
(1) L-Glutamate <=> gamma-L-Glutamyl-L-cysteine. ATP + L-Glutamate + L-Cysteine <=> ADP + Orthophosphate + gamma-L-Glutamyl-L-cysteine (R00894, EC 6.3.2.2). Catalysed by glutamate---cysteine ligase: gshA (N8I74_18550).
(2) gamma-L-Glutamyl-L-cysteine <=> Glutathione. ATP + gamma-L-Glutamyl-L-cysteine + Glycine <=> ADP + Orthophosphate + Glutathione (R00497, EC 6.3.2.3). Catalysed by glutathione synthase: gshB (N8I74_18555).

## Proline biosynthesis, glutamate => proline (module M00015, complete in this genome)
(1) L-Glutamate <=> L-Glutamyl 5-phosphate. ATP + L-Glutamate <=> ADP + L-Glutamyl 5-phosphate (R00239, EC 2.7.2.11). Catalysed by glutamate 5-kinase: proB (N8I74_02565).
(2) L-Glutamyl 5-phosphate <=> L-Glutamate 5-semialdehyde. Reaction R03313.
(3) L-Glutamate 5-semialdehyde <=> (S)-1-Pyrroline-5-carboxylate. L-Glutamate 5-semialdehyde <=> (S)-1-Pyrroline-5-carboxylate + H2O (R03314). Non-enzymatic.
(4) (S)-1-Pyrroline-5-carboxylate <=> L-Proline. L-Proline + NADP+ <=> (S)-1-Pyrroline-5-carboxylate + NADPH + H+ (R01251, EC 1.5.1.2). Catalysed by pyrroline-5-carboxylate reductase: proC (N8I74_15500).

## Assimilatory sulfate reduction, sulfate => H2S (module M00176, complete in this genome)
(1) Sulfate <=> Adenylyl sulfate. ATP + Sulfate <=> Diphosphate + Adenylyl sulfate (R00529, EC 2.7.7.4). Catalysed by sulfate adenylyltransferase subunit 1: cysN (N8I74_00895); sulfate adenylyltransferase subunit 2: cysD (N8I74_00890).
(2) Adenylyl sulfate <=> 3'-Phosphoadenylyl sulfate. ATP + Adenylyl sulfate <=> ADP + 3'-Phosphoadenylyl sulfate (R00509, EC 2.7.1.25). Catalysed by adenylylsulfate kinase: cysC (N8I74_09150).
(3) 3'-Phosphoadenylyl sulfate <=> Sulfite. Reaction R02021.
(4) Sulfite <=> Hydrogen sulfide. Reaction R00858 or R00859.

## Proline degradation, proline => glutamate (module M00970, complete in this genome)
(1) L-Proline <=> (S)-1-Pyrroline-5-carboxylate. L-Proline + Quinone <=> (S)-1-Pyrroline-5-carboxylate + Hydroquinone (R01253, EC 1.5.5.2). Catalysed by RHH-type transcriptional regulator, proline utilization regulon repressor / proline dehydrogenase / delta 1-pyrroline-5-carboxylate dehydrogenase: putA (N8I74_12855).
(2) (S)-1-Pyrroline-5-carboxylate <=> L-Glutamate 5-semialdehyde. L-Glutamate 5-semialdehyde <=> (S)-1-Pyrroline-5-carboxylate + H2O (R03314). Non-enzymatic.
(3) L-Glutamate 5-semialdehyde <=> L-Glutamate. L-Glutamate 5-semialdehyde + NADP+ + H2O <=> L-Glutamate + NADPH + H+ (R13148, EC 1.2.1.88). Catalysed by RHH-type transcriptional regulator, proline utilization regulon repressor / proline dehydrogenase / delta 1-pyrroline-5-carboxylate dehydrogenase: putA.

## Thiamine salvage pathway, HMP/HET => TMP (module M00899, complete in this genome)
(1) 5-(2-Hydroxyethyl)-4-methylthiazole <=> 4-Methyl-5-(2-phosphooxyethyl)thiazole. ATP + 5-(2-Hydroxyethyl)-4-methylthiazole <=> ADP + 4-Methyl-5-(2-phosphooxyethyl)thiazole (R04448, EC 2.7.1.50). Catalysed by hydroxyethylthiazole kinase: thiM (N8I74_16710).
(2) New starting compound: 4-Amino-5-hydroxymethyl-2-methylpyrimidine <=> 4-Amino-2-methyl-5-(phosphooxymethyl)pyrimidine. Reaction R03471.
(3) 4-Amino-2-methyl-5-(phosphooxymethyl)pyrimidine <=> 4-Amino-5-hydroxymethyl-2-methylpyrimidine diphosphate. Reaction R04509.
(4) 4-Amino-5-hydroxymethyl-2-methylpyrimidine diphosphate + 4-Methyl-5-(2-phosphooxyethyl)thiazole <=> Thiamin monophosphate. 4-Amino-5-hydroxymethyl-2-methylpyrimidine diphosphate + 4-Methyl-5-(2-phosphooxyethyl)thiazole <=> Diphosphate + Thiamin monophosphate (R03223, EC 2.5.1.3). Catalysed by thiamine-phosphate pyrophosphorylase: thiE (N8I74_16715).

## GDP-L-Fuc biosynthesis, GDP-Man => GDP-L-Fuc (module M01016, complete in this genome)
(1) GDP-mannose <=> GDP-4-dehydro-6-deoxy-D-mannose. GDP-mannose <=> GDP-4-dehydro-6-deoxy-D-mannose + H2O (R00888, EC 4.2.1.47). Catalysed by GDPmannose 4,6-dehydratase: gmd (N8I74_00955).
(2) GDP-4-dehydro-6-deoxy-D-mannose <=> GDP-L-fucose. GDP-L-fucose + NADP+ <=> GDP-4-dehydro-6-deoxy-D-mannose + NADPH + H+ (R05692, EC 1.1.1.271). Catalysed by GDP-L-fucose synthase: N8I74_00960.

## UDP-GlcA/GalA biosynthesis, UDP-Glc => UDP-GlcA => UDP-GalA (module M00999, complete in this genome)
(1) UDP-glucose <=> UDP-glucuronate. UDP-glucose + H2O + 2 NAD+ <=> UDP-glucuronate + 2 NADH + 2 H+ (R00286, EC 1.1.1.22). Catalysed by UDPglucose 6-dehydrogenase: N8I74_10365.
(2) UDP-glucuronate <=> UDP-D-galacturonate (R01385, EC 5.1.3.6). Catalysed by UDP-glucuronate 4-epimerase: N8I74_00735.

## UDP-ManNAcA biosynthesis, UDP-GlcNAc => UDP-ManNAcA (module M01014, complete in this genome)
(1) UDP-N-acetyl-alpha-D-glucosamine <=> UDP-N-acetyl-D-mannosamine (R00420, EC 5.1.3.14). Catalysed by UDP-N-acetylglucosamine 2-epimerase (non-hydrolysing): wecB (N8I74_15035), wecB (N8I74_15705).
(2) UDP-N-acetyl-D-mannosamine <=> UDP-N-acetyl-D-mannosaminouronate. UDP-N-acetyl-D-mannosamine + 2 NAD+ + H2O <=> UDP-N-acetyl-D-mannosaminouronate + 2 NADH + 2 H+ (R03317, EC 1.1.1.336). Catalysed by UDP-N-acetyl-D-mannosaminuronic acid dehydrogenase: wecC (N8I74_15030).

## Reductive citrate cycle (Arnon-Buchanan cycle) (module M00173, partly present)
(1) Acetyl-CoA <=> Pyruvate. Reaction R01196 or R10866.
(2) Pyruvate <=> Phosphoenolpyruvate. ATP + Pyruvate + H2O <=> AMP + Phosphoenolpyruvate + Orthophosphate (R00199, EC 2.7.9.2). Catalysed by pyruvate, water dikinase: ppsA (N8I74_12385).
(3) Phosphoenolpyruvate <=> Oxaloacetate. Orthophosphate + Oxaloacetate <=> H2O + Phosphoenolpyruvate + CO2 (R00345, EC 4.1.1.31). Catalysed by phosphoenolpyruvate carboxylase: ppc (N8I74_04980).
(4) Oxaloacetate <=> (S)-Malate. Reaction R00342 (N8I74_10735), as in step 10 of module M00009.
(5) (S)-Malate <=> Fumarate. Reaction R01082 (fumC), as in step 9 of module M00009.
(6) Fumarate <=> Succinate. Reaction R02164 (sdhA, N8I74_10760, sdhC, sdhD), as in step 8 of module M00009.
(7) Succinate <=> Succinyl-CoA. Reaction R00405 (sucD, sucC), as in step 7 of module M00009.
(8) Succinyl-CoA <=> 2-Oxoglutarate. Reaction R01197.
(9) 2-Oxoglutarate <=> Isocitrate. Reaction R00267 (icd), as in step 3 of module M00009.
(10) Isocitrate <=> cis-Aconitate. Reaction R01900 (acnB, acnA), as in step 2 of module M00009.
(11) cis-Aconitate <=> Citrate. Reaction R01325 (acnB, acnA), as in step 2 of module M00009.
(12) Citrate <=> (3S)-Citryl-CoA. Reaction R01322.
(13) (3S)-Citryl-CoA <=> Oxaloacetate + Acetyl-CoA. Reaction R00354.

## C5 isoprenoid biosynthesis, non-mevalonate pathway (module M00096, partly present)
(1) D-Glyceraldehyde 3-phosphate + Pyruvate <=> 1-Deoxy-D-xylulose 5-phosphate. Pyruvate + D-Glyceraldehyde 3-phosphate <=> 1-Deoxy-D-xylulose 5-phosphate + CO2 (R05636, EC 2.2.1.7). Catalysed by 1-deoxy-D-xylulose-5-phosphate synthase: dxs (N8I74_16505).
(2) 1-Deoxy-D-xylulose 5-phosphate <=> 2-C-Methyl-D-erythritol 4-phosphate. 2-C-Methyl-D-erythritol 4-phosphate + NADP+ <=> 1-Deoxy-D-xylulose 5-phosphate + NADPH + H+ (R05688, EC 1.1.1.267). Catalysed by 1-deoxy-D-xylulose-5-phosphate reductoisomerase: ispC (N8I74_13425).
(3) 2-C-Methyl-D-erythritol 4-phosphate <=> 4-(Cytidine 5'-diphospho)-2-C-methyl-D-erythritol. 2-C-Methyl-D-erythritol 4-phosphate + CTP <=> 4-(Cytidine 5'-diphospho)-2-C-methyl-D-erythritol + Diphosphate (R05633, EC 2.7.7.60). Catalysed by 2-C-methyl-D-erythritol 4-phosphate cytidylyltransferase: N8I74_14360.
(4) 4-(Cytidine 5'-diphospho)-2-C-methyl-D-erythritol <=> 2-Phospho-4-(cytidine 5'-diphospho)-2-C-methyl-D-erythritol. 4-(Cytidine 5'-diphospho)-2-C-methyl-D-erythritol + ATP <=> 2-Phospho-4-(cytidine 5'-diphospho)-2-C-methyl-D-erythritol + ADP (R05634, EC 2.7.1.148). Catalysed by 4-diphosphocytidyl-2-C-methyl-D-erythritol kinase: ispE (N8I74_03850).
(5) 2-Phospho-4-(cytidine 5'-diphospho)-2-C-methyl-D-erythritol <=> 2-C-Methyl-D-erythritol 2,4-cyclodiphosphate. 2-Phospho-4-(cytidine 5'-diphospho)-2-C-methyl-D-erythritol <=> 2-C-Methyl-D-erythritol 2,4-cyclodiphosphate + CMP (R05637, EC 4.6.1.12). Catalysed by 2-C-methyl-D-erythritol 2,4-cyclodiphosphate synthase: ispF (N8I74_14365).
(6) 2-C-Methyl-D-erythritol 2,4-cyclodiphosphate <=> 1-Hydroxy-2-methyl-2-butenyl 4-diphosphate. 2-C-Methyl-D-erythritol 2,4-cyclodiphosphate + 2 Reduced ferredoxin <=> 1-Hydroxy-2-methyl-2-butenyl 4-diphosphate + H2O + 2 Oxidized ferredoxin (R08689, EC 1.17.7.1). Catalysed by (E)-4-hydroxy-3-methylbut-2-enyl-diphosphate synthase: ispG (N8I74_13135). Alternatively: 1-Hydroxy-2-methyl-2-butenyl 4-diphosphate + H2O + Oxidized flavodoxin <=> 2-C-Methyl-D-erythritol 2,4-cyclodiphosphate + Reduced flavodoxin (R10859, EC 1.17.7.3). Catalysed by (E)-4-hydroxy-3-methylbut-2-enyl-diphosphate synthase: ispG.
(7) 1-Hydroxy-2-methyl-2-butenyl 4-diphosphate <=> Isopentenyl diphosphate. 1-Hydroxy-2-methyl-2-butenyl 4-diphosphate + 2 Reduced ferredoxin + 2 H+ <=> Isopentenyl diphosphate + 2 Oxidized ferredoxin + H2O (R05884, EC 1.17.7.4). Catalysed by 4-hydroxy-3-methylbut-2-en-1-yl diphosphate reductase: ispH (N8I74_11700).
(8) Isopentenyl diphosphate <=> Dimethylallyl diphosphate. Reaction R01123.

## KDO2-lipid A biosynthesis, Raetz pathway, LpxL-LpxM type (module M00060, partly present)
(1) UDP-N-acetyl-alpha-D-glucosamine <=> UDP-3-O-(3-hydroxytetradecanoyl)-N-acetylglucosamine. (3R)-3-Hydroxytetradecanoyl-[acyl-carrier protein] + UDP-N-acetyl-alpha-D-glucosamine <=> Acyl-carrier protein + UDP-3-O-(3-hydroxytetradecanoyl)-N-acetylglucosamine (R04567, EC 2.3.1.129). Catalysed by UDP-N-acetylglucosamine acyltransferase: lpxA (N8I74_13395).
(2) UDP-3-O-(3-hydroxytetradecanoyl)-N-acetylglucosamine <=> UDP-3-O-(3-hydroxytetradecanoyl)-D-glucosamine. UDP-3-O-(3-hydroxytetradecanoyl)-N-acetylglucosamine + H2O <=> UDP-3-O-(3-hydroxytetradecanoyl)-D-glucosamine + Acetate (R04587, EC 3.5.1.108). Catalysed by UDP-3-O-[3-hydroxymyristoyl] N-acetylglucosamine deacetylase: lpxC (N8I74_00760).
(3) UDP-3-O-(3-hydroxytetradecanoyl)-D-glucosamine <=> UDP-2,3-bis(3-hydroxytetradecanoyl)glucosamine. UDP-3-O-(3-hydroxytetradecanoyl)-D-glucosamine + (3R)-3-Hydroxytetradecanoyl-[acyl-carrier protein] <=> UDP-2,3-bis(3-hydroxytetradecanoyl)glucosamine + Acyl-carrier protein (R04550, EC 2.3.1.191). Catalysed by UDP-3-O-[3-hydroxymyristoyl] glucosamine N-acyltransferase: lpxD (N8I74_13405).
(4) UDP-2,3-bis(3-hydroxytetradecanoyl)glucosamine <=> Lipid X. Reaction R04549.
(5) UDP-2,3-bis(3-hydroxytetradecanoyl)glucosamine + Lipid X <=> Lipid A disaccharide. UDP-2,3-bis(3-hydroxytetradecanoyl)glucosamine + Lipid X <=> UDP + Lipid A disaccharide (R04606, EC 2.4.1.182). Catalysed by lipid-A-disaccharide synthase: lpxB (N8I74_13390).
(6) Lipid A disaccharide <=> 2,3,2'3'-Tetrakis(3-hydroxytetradecanoyl)-D-glucosaminyl-1,6-beta-D-glucosamine 1,4'-bisphosphate. ATP + Lipid A disaccharide <=> ADP + 2,3,2'3'-Tetrakis(3-hydroxytetradecanoyl)-D-glucosaminyl-1,6-beta-D-glucosamine 1,4'-bisphosphate (R04657, EC 2.7.1.130). Catalysed by tetraacyldisaccharide 4'-kinase: lpxK (N8I74_15635).
(7) 2,3,2'3'-Tetrakis(3-hydroxytetradecanoyl)-D-glucosaminyl-1,6-beta-D-glucosamine 1,4'-bisphosphate <=> 3-Deoxy-D-manno-octulosonyl-lipid IV(A). 2,3,2'3'-Tetrakis(3-hydroxytetradecanoyl)-D-glucosaminyl-1,6-beta-D-glucosamine 1,4'-bisphosphate + CMP-3-deoxy-D-manno-octulosonate <=> 3-Deoxy-D-manno-octulosonyl-lipid IV(A) + CMP (R04658, EC 2.4.99.12). Catalysed by 3-deoxy-D-manno-octulosonic-acid transferase: waaA (N8I74_02815).
(8) 3-Deoxy-D-manno-octulosonyl-lipid IV(A) <=> KDO2-lipid IVA. 3-Deoxy-D-manno-octulosonyl-lipid IV(A) + CMP-3-deoxy-D-manno-octulosonate <=> KDO2-lipid IVA + CMP (R05074, EC 2.4.99.13). Catalysed by 3-deoxy-D-manno-octulosonic-acid transferase: waaA.
(9) KDO2-lipid IVA <=> Lauroyl-KDO2-lipid IV(A). Reaction R05146.
(10) Lauroyl-KDO2-lipid IV(A) <=> KDO2-lipid A. Reaction R05075.

## Cobalamin biosynthesis, cobyrinate a,c-diamide => cobalamin (module M00122, partly present)
(1) Cob(II)yrinate a,c diamide <=> Adenosyl cobyrinate a,c diamide. 2 ATP + 2 Cob(II)yrinate a,c diamide + [Reduced NADPH---hemoprotein reductase] <=> 2 Triphosphate + 2 Adenosyl cobyrinate a,c diamide + [Oxidized NADPH---hemoprotein reductase] (R12184, EC 2.5.1.17). Catalysed by cob(I)alamin adenosyltransferase: cobO (N8I74_11295).
(2) Adenosyl cobyrinate a,c diamide <=> Adenosyl cobyrinate hexaamide. Adenosyl cobyrinate a,c diamide + 4 L-Glutamine + 4 ATP + 4 H2O <=> Adenosyl cobyrinate hexaamide + 4 L-Glutamate + 4 Orthophosphate + 4 ADP (R05225, EC 6.3.5.10). Catalysed by adenosylcobyric acid synthase: N8I74_11320.
(3) Adenosyl cobyrinate hexaamide <=> Adenosyl cobinamide. Reaction R07302.
(4) Adenosyl cobinamide <=> Adenosyl cobinamide phosphate. Adenosyl cobinamide + ATP <=> Adenosyl cobinamide phosphate + ADP (R05221, EC 2.7.1.156). Catalysed by adenosylcobinamide kinase / adenosylcobinamide-phosphate guanylyltransferase: cobU (N8I74_02830). Alternatively: Adenosyl cobinamide + GTP <=> Adenosyl cobinamide phosphate + GDP (R06558, EC 2.7.1.156). Catalysed by adenosylcobinamide kinase / adenosylcobinamide-phosphate guanylyltransferase: cobU.
(5) Adenosyl cobinamide phosphate <=> Adenosine-GDP-cobinamide. Adenosyl cobinamide phosphate + GTP <=> Adenosine-GDP-cobinamide + Diphosphate (R05222, EC 2.7.7.62). Catalysed by adenosylcobinamide kinase / adenosylcobinamide-phosphate guanylyltransferase: cobU.
(6) New starting compound: Dimethylbenzimidazole <=> N1-(5-Phospho-alpha-D-ribosyl)-5,6-dimethylbenzimidazole. Nicotinate D-ribonucleotide + Dimethylbenzimidazole <=> Nicotinate + N1-(5-Phospho-alpha-D-ribosyl)-5,6-dimethylbenzimidazole + H+ (R04148, EC 2.4.2.21). Catalysed by nicotinate-nucleotide--dimethylbenzimidazole phosphoribosyltransferase: cobT (N8I74_02835).
(7) N1-(5-Phospho-alpha-D-ribosyl)-5,6-dimethylbenzimidazole <=> alpha-Ribazole. Reaction R04594.
